Pathway: Biosynthesis of cofactors - Ureaplasma parvum serovar 3 ATCC 700970
KEGG pathway uur01240
Organism: Ureaplasma parvum serovar 3 ATCC 700970 (Prokaryotes > Bacteria > Mycoplasmatota > Ureaplasma)
The steps and any description are KEGG's general ones. This genome's genes are matched to them by orthology.
Class: Pathway map

## Pyrimidine ribonucleotide biosynthesis, UMP => UDP/UTP,CDP/CTP (module M00052, partly present)
Step 1: UMP <=> UDP. ATP + UMP <=> ADP + UDP (R00158, EC 2.7.4.22). Catalysed by uridylate kinase: pyrH (UU513).
Step 2: UDP <=> UTP. Reaction R00156. No gene is listed for this step.
Step 3: UTP => CTP. ATP + UTP + Ammonia <=> ADP + Orthophosphate + CTP (R00571, EC 6.3.4.2). Catalysed by CTP synthase: pyrG (UU284). Alternatively: ATP + UTP + L-Glutamine + H2O <=> ADP + Orthophosphate + CTP + L-Glutamate (R00573, EC 6.3.4.2). Catalysed by CTP synthase: pyrG.
Step 4: CTP <=> CDP. Reaction R00570. No gene is listed for this step.

## C1-unit interconversion, prokaryotes (module M00140, partly present)
Step 1: Tetrahydrofolate => 5,10-Methylenetetrahydrofolate. Reaction R00945. No gene is listed for this step.
Step 2: 5,10-Methylenetetrahydrofolate <=> 5,10-Methenyltetrahydrofolate. 5,10-Methylenetetrahydrofolate + NADP+ <=> 5,10-Methenyltetrahydrofolate + NADPH (R01220, EC 1.5.1.5). Catalysed by methylenetetrahydrofolate dehydrogenase (NADP+) / methenyltetrahydrofolate cyclohydrolase: folD (UU337).
Step 3: 5,10-Methenyltetrahydrofolate <=> 10-Formyltetrahydrofolate. 5,10-Methenyltetrahydrofolate + H2O <=> 10-Formyltetrahydrofolate + H+ (R01655, EC 3.5.4.9). Catalysed by methylenetetrahydrofolate dehydrogenase (NADP+) / methenyltetrahydrofolate cyclohydrolase: folD.
Step 4: 10-Formyltetrahydrofolate => Tetrahydrofolate. Tetrahydrofolate + Formate + ATP <=> ADP + Orthophosphate + 10-Formyltetrahydrofolate (R00943, EC 6.3.4.3). Catalysed by formate--tetrahydrofolate ligase: fthS (UU221).

## Further reactions
- L-Glutamate => L-Glutamyl-tRNA(Glu). tRNA(Glu) + L-Glutamate + ATP <=> L-Glutamyl-tRNA(Glu) + Diphosphate + AMP (R05578, EC 6.1.1.17). Catalysed by glutamyl-tRNA synthetase: gltX (UU599).
- 5-Amino-6-(5'-phospho-D-ribitylamino)uracil => 5-Amino-6-(1-D-ribitylamino)uracil. 5-Amino-6-(5'-phospho-D-ribitylamino)uracil + H2O <=> 5-Amino-6-(1-D-ribitylamino)uracil + Orthophosphate (R07280, EC 3.1.3.104). Catalysed by 5-amino-6-(5-phospho-D-ribitylamino)uracil phosphatase: UU174.
- Riboflavin => FMN. ATP + Riboflavin <=> ADP + FMN (R00549, EC 2.7.1.26). Catalysed by riboflavin kinase / FMN adenylyltransferase: ribF (UU355).
- FMN => FAD. ATP + FMN <=> Diphosphate + FAD (R00161, EC 2.7.7.2). Catalysed by riboflavin kinase / FMN adenylyltransferase: ribF.
- Adenylyl-[sulfur-carrier protein] => Thiocarboxy-[sulfur-carrier protein]. [Enzyme]-S-sulfanylcysteine + Adenylyl-[sulfur-carrier protein] + Reduced acceptor <=> AMP + Thiocarboxy-[sulfur-carrier protein] + [Enzyme]-cysteine + Acceptor (R07461, EC 2.8.1.4). Catalysed by tRNA uracil 4-sulfurtransferase: thiI (UU418).
- Nicotinate D-ribonucleotide => Deamino-NAD+. ATP + Nicotinate D-ribonucleotide <=> Diphosphate + Deamino-NAD+ (R03005, EC 2.7.7.18). Catalysed by nicotinate-nucleotide adenylyltransferase: UU469.
- Deamino-NAD+ => NAD+. ATP + Deamino-NAD+ + Ammonia <=> AMP + Diphosphate + NAD+ (R00189, EC 6.3.1.5). Catalysed by NAD+ synthase: nadE (UU460).
- Dihydrofolate <=> Tetrahydrofolate. Tetrahydrofolate + NAD+ <=> Dihydrofolate + NADH + H+ (R00936, EC 1.5.1.3). Catalysed by dihydrofolate reductase: folA (UU114).
- Dihydrofolate <=> Tetrahydrofolate. Tetrahydrofolate + NADP+ <=> Dihydrofolate + NADPH + H+ (R00939, EC 1.5.1.3). Catalysed by dihydrofolate reductase: folA.
- AMP => ADP. ATP + AMP <=> 2 ADP (R00127, EC 2.7.4.3). Catalysed by adenylate kinase: adk (UU251).
- NAD+ => NADP+. ATP + NAD+ <=> ADP + NADP+ (R00104, EC 2.7.1.23). Catalysed by NAD+ kinase: UU177.
- Dihydrofolate <=> Folate. Dihydrofolate + NAD+ <=> Folate + NADH + H+ (R02235, EC 1.5.1.3). Catalysed by dihydrofolate reductase: folA.
- Folate => Tetrahydrofolate. Tetrahydrofolate + 2 NAD+ <=> Folate + 2 NADH + 2 H+ (R00937, EC 1.5.1.3). Catalysed by dihydrofolate reductase: folA.
- Folate => Tetrahydrofolate. Tetrahydrofolate + 2 NADP+ <=> Folate + 2 NADPH + 2 H+ (R00940, EC 1.5.1.3). Catalysed by dihydrofolate reductase: folA.
- Dihydrofolate <=> Folate. Dihydrofolate + NADP+ <=> Folate + NADPH + H+ (R02236, EC 1.5.1.3). Catalysed by dihydrofolate reductase: folA.
- L-Methionine => S-Adenosyl-L-methionine. Orthophosphate + Diphosphate + S-Adenosyl-L-methionine <=> ATP + L-Methionine + H2O (R00177, EC 2.5.1.6). Catalysed by S-adenosylmethionine synthetase: metK (UU412).
- Nicotinate => Nicotinate D-ribonucleotide. Nicotinate D-ribonucleotide + Diphosphate + ADP + Orthophosphate <=> Nicotinate + 5-Phospho-alpha-D-ribose 1-diphosphate + ATP + H2O + H+ (R01724, EC 6.3.4.21). Catalysed by nicotinate phosphoribosyltransferase: UU276.
- 7,8-Dihydrobiopterin => Tetrahydrobiopterin. Tetrahydrobiopterin + NADP+ <=> 7,8-Dihydrobiopterin + NADPH + H+ (R11765, EC 1.5.1.3). Catalysed by dihydrofolate reductase: folA.
